Vitamin B12 metabolism in Fusobacterium russii ATCC 25533
Subsystem of AGORA 1.03 Fusobacterium russii ATCC 25533, a genome-scale metabolic model of Fusobacterium russii ATCC 25533. It holds 35 reactions and 38 genes.

1. Cobinamide adenyltransferase, EC 2.5.1.17
   ATP + Cobinamide + H+ ⇌ Adenosyl cobinamide + triphosphate(5-)  (cytosol)
   Genes: g.31680.CDS.416 or g.31680.CDS.1719

2. adenosylcobinamide amidohydrolase
   adenosyl-cobyric acid + 1-Aminopropan-2-ol ⇌ Adenosyl cobinamide + H2O  (cytosol)
   Genes: g.31680.CDS.1244

3. Adenosyl cobinamide kinase, EC 2.7.1.156
   Adenosyl cobinamide + ATP → Adenosyl cobinamide phosphate + ADP + H+  (cytosol)
   Genes: g.31680.CDS.1703

4. Adenosyl cobinamide phosphate guanyltransferase, EC 2.7.7.62
   Adenosyl cobinamide phosphate + GTP + H+ → Adenosine-GDP-cobinamide + Diphosphate  (cytosol)
   Genes: 1278306.3.peg.1630

5. Adenosylcobalamin 5-phosphate synthase, EC 2.7.8.26
   Adenosine-GDP-cobinamide + N1-(alpha-D-ribosyl)-5,6-dimethylbenzimidazole → Adenosylcobalamin + GMP + H+  (cytosol)
   Genes: 1278306.3.peg.1631

6. Adenosyl cobinamide kinase (GTP)
   Adenosyl cobinamide + GTP → Adenosyl cobinamide phosphate + GDP + H+  (cytosol)
   Genes: g.31680.CDS.1703

7. precorrin-3B C17-methyltransferase, EC 2.1.1.131
   S-Adenosyl-L-methionine + Precorrin 3B → S-Adenosyl-L-homocysteine + 3 H+ + Precorrin 4  (cytosol)
   Genes: g.31680.CDS.662

8. S adenosyl L methionine precorrin 1 C methyltransferase
   S-Adenosyl-L-methionine + Precorrin 1 ⇌ S-Adenosyl-L-homocysteine + dihydrosirohydrochlorin  (cytosol)
   Genes: g.31680.CDS.703

9. S adenosyl L methionine uroporphyrinogen III C methyltransferase
   S-Adenosyl-L-methionine + Uroporphyrinogen III ⇌ S-Adenosyl-L-homocysteine + H+ + Precorrin 1  (cytosol)
   Genes: g.31680.CDS.703

10. precorrin-2 C20-methyltransferase, EC 2.1.1.130
   S-Adenosyl-L-methionine + dihydrosirohydrochlorin → S-Adenosyl-L-homocysteine + H+ + Precorrin 3 A  (cytosol)
   Genes: g.31680.CDS.404

11. sirohydrochlorin cobaltochelatase, EC 4.99.1.3
   Co2+ + dihydrosirohydrochlorin → cobalt-precorrin 2 + 3 H+  (cytosol)
   Genes: 1278306.3.peg.1312

12. precorrin-2 C20-methyltransferase, EC 2.1.1.151
   S-Adenosyl-L-methionine + cobalt-precorrin 2 → S-Adenosyl-L-homocysteine + cobalt-precorrin 3 + H+  (cytosol)
   Genes: 1278306.3.peg.903

13. precorrin-3B C17-methyltransferase, EC 2.1.1.131
   S-Adenosyl-L-methionine + cobalt-precorrin 3 → S-Adenosyl-L-homocysteine + cobalt-precorrin 4  (cytosol)
   Genes: 1278306.3.peg.908 or 1278306.3.peg.909

14. precorrin-4 C11-methyltransferase, EC 2.1.1.133
   S-Adenosyl-L-methionine + cobalt-precorrin 4 → S-Adenosyl-L-homocysteine + cobalt-precorrin 5 + H+  (cytosol)
   Genes: 1278306.3.peg.904

15. Precorrin-5 C1-methyltransferase, step 1
   cobalt-precorrin 5 + H2O → acetaldehyde + Cobalt-precorrin-5b + H+  (cytosol)
   Genes: g.31680.CDS.820

16. Precorrin-5 C1-methyltransferase, step 2
   S-Adenosyl-L-methionine + Cobalt-precorrin-5b → S-Adenosyl-L-homocysteine + cobalt-precorrin 6  (cytosol)
   Genes: g.31680.CDS.111

17. precorrin-6A reductase, EC 1.3.1.54
   cobalt-precorrin 6 + H+ + NADPH → cobalt-dihydro-precorrin 6 + NADP+  (cytosol)
   Genes: 1278306.3.peg.910

18. precorrin-6Y C5,15-methyltransferase (decarboxylating), EC 2.1.1.132
   2 S-Adenosyl-L-methionine + cobalt-dihydro-precorrin 6 → 2 S-Adenosyl-L-homocysteine + CO2 + cobalt-precorrin 8 + H+  (cytosol)
   Genes: 1278306.3.peg.900

19. precorrin-8X methylmutase, EC 5.4.99.60
   cobalt-precorrin 8 ⇌ Cobyrinate  (cytosol)
   Genes: 1278306.3.peg.896

20. Cob(II)yrinate a,c-diamide synthase (glutamine-hydrolysing)
   2 ATP + Cobyrinate + 2 L-glutamine + H2O → 2 ADP + Cob(II)yrinate a,c diamide + 2 L-glutamate(1-) + H+ + Diphosphate  (cytosol)
   Genes: 1278306.3.peg.895

21. cob(II)yrinic acid a,c-diamide reductase
   2 Cob(II)yrinate a,c diamide + NADH → 2 Cob(I)yrinate a,c diamide + H+ + NAD+  (cytosol)
   Genes: 1278306.3.peg.1085 or 1278306.3.peg.729

22. cob(I)yrinic acid a,c-diamide adenosyltransferase, EC 2.5.1.17
   ATP + Cob(I)yrinate a,c diamide + H+ → Adenosyl cobyrinate diamide + triphosphate(5-)  (cytosol)
   Genes: 1278306.3.peg.1085 or 1278306.3.peg.729

23. adenosylcobyric acid synthase (glutamine-hydrolysing), EC 6.3.5.10
   Adenosyl cobyrinate diamide + 4 ATP + 4 L-glutamine + 4 H2O → adenosyl-cobyric acid + 4 ADP + 4 L-glutamate(1-) + 4 H+ + 4 phosphate  (cytosol)
   Genes: 1278306.3.peg.760 or 1278306.3.peg.890

24. adenosylcobinamide-phosphate synthase, EC 6.3.1.10
   adenosyl-cobyric acid + 1-Aminopropan-2-ol + ATP → Adenosyl cobinamide + ADP + H+ + phosphate  (cytosol)
   Genes: g.31680.CDS.169

25. adenosylcobinamide-phosphate synthase, EC 6.3.1.10
   adenosyl-cobyric acid + D-1-Aminopropan-2-ol O-phosphate + ATP → Adenosyl cobinamide phosphate + ADP + H+ + phosphate  (cytosol)
   Genes: 1278306.3.peg.892

26. precorrin-4 C11-methyltransferase, EC 2.1.1.133
   S-Adenosyl-L-methionine + Precorrin 4 → S-Adenosyl-L-homocysteine + H+ + Precorrin 5  (cytosol)
   Genes: g.31680.CDS.438

27. precorrin-6A reductase, EC 1.3.1.54
   H+ + NADPH + Precorrin 6A → NADP+ + Precorrin 6B  (cytosol)
   Genes: g.31680.CDS.596

28. precorrin-6Y C5,15-methyltransferase (decarboxylating), EC 2.1.1.132
   2 S-Adenosyl-L-methionine + Precorrin 6B → 2 S-Adenosyl-L-homocysteine + CO2 + 2 H+ + Precorrin 8  (cytosol)
   Genes: g.31680.CDS.914 or g.31680.CDS.719

29. precorrin-8X methylmutase, EC 5.4.99.61
   H+ + Precorrin 8 → Hydrogenobyrinate  (cytosol)
   Genes: g.31680.CDS.497

30. Hydrogenobyrinate  <=> Hydrogenobyrinate a,c diamide
   2 ATP + 2 L-glutamine + H2O + Hydrogenobyrinate → 2 ADP + 2 L-glutamate(1-) + H+ + Hydrogenobyrinate a,c diamide + Diphosphate  (cytosol)
   Genes: g.31680.CDS.863

31. cobaltochelatase, EC 6.6.1.2
   ATP + Co2+ + H2O + Hydrogenobyrinate a,c diamide → ADP + Cob(II)yrinate a,c diamide + 3 H+ + phosphate  (cytosol)
   Genes: 1278306.3.peg.1491 or 1278306.3.peg.1492

32. alpha-ribazole 5-phosphate phosphatase, EC 3.1.3.73
   N1-(5-Phospho-alpha-D-ribosyl)-5,6-dimethylbenzimidazole + H2O → phosphate + N1-(alpha-D-ribosyl)-5,6-dimethylbenzimidazole  (cytosol)
   Genes: g.31680.CDS.1477

33. sirohydrochlorin cobaltochelatase, irreversible
   Co2+ + sirohydrochlorin → cobalt-precorrin 2 + H+  (cytosol)
   Genes: g.31680.CDS.1600

34. sirohydrochlorin ferrochelatase, EC 4.99.1.4
   Fe2+ + sirohydrochlorin → 3 H+ + Siroheme  (cytosol)
   Genes: g.31680.CDS.777

35. threonine-phosphate decarboxylase
   H+ + L-Threonine O-3-phosphate → D-1-Aminopropan-2-ol O-phosphate + CO2  (cytosol)
   Genes: g.31680.CDS.348

Genes: 1278306.3.peg.1630, g.31680.CDS.1244, g.31680.CDS.169, 1278306.3.peg.892, 1278306.3.peg.760, 1278306.3.peg.890, g.31680.CDS.1703, 1278306.3.peg.1631, g.31680.CDS.416, g.31680.CDS.1719, 1278306.3.peg.1491, 1278306.3.peg.1492, 1278306.3.peg.903, 1278306.3.peg.908, 1278306.3.peg.909, 1278306.3.peg.904, g.31680.CDS.820, g.31680.CDS.111, 1278306.3.peg.900, 1278306.3.peg.910, 1278306.3.peg.896, 1278306.3.peg.1085, 1278306.3.peg.729, 1278306.3.peg.895, g.31680.CDS.703, g.31680.CDS.438, g.31680.CDS.662, g.31680.CDS.404, g.31680.CDS.596, g.31680.CDS.914, g.31680.CDS.719, g.31680.CDS.497, g.31680.CDS.863, g.31680.CDS.1477, 1278306.3.peg.1312, g.31680.CDS.1600, g.31680.CDS.777, g.31680.CDS.348